Organism: Bos taurus
Category: Metabolic
Propagated by homology from PW039381

Description
A triglyceride (TG, triacylglycerol, TAG, or triacylglyceride) is an ester derived from glycerol and three fatty acids. Triglycerides are the main constituents of body fat in humans and other animals, as well as vegetable fat. They are also present in the blood to enable the bidirectional transference of adipose fat and blood glucose from the liver, and are a major component of human skin oils. (Wikipedia) De novo biosynthesis of triglycerides is also known as the phosphatidic acid pathway, and it is mainly associated with the liver and adipose tissue. All membrane-localized enzymes are coloured dark green in the image. First, dihydroxyacetone phosphate (or glycerone phosphate) from glycolysis is used by the cytosolic enzyme glycerol-3-phosphate dehydrogenase [NAD(+)] to synthesize sn-glycerol 3-phosphate. Second, the mitochondrial outer membrane enzyme glycerol-3-phosphate acyltransferase esterifies an acyl-group to the sn-1 position of sn-glycerol 3-phosphate to form 1-acyl-sn-glycerol 3-phosphate (lysophosphatidic acid or LPA). The next three steps are localized to the endoplasmic reticulum membrane. The enzyme 1-acyl-sn-glycerol-3-phosphate acyltransferase converts LPA into phosphatidic acid (1,2-diacyl-sn-glycerol 3-phosphate) by esterifying an acyl-group to the sn-2 position of the glycerol backbone. Next, magnesium-dependent phosphatidate phosphatase catalyzes the conversion of phosphatidic acid into diacylglycerol. Last, the enzyme diacylglycerol O-acyltransferase synthesizes triacylglycerol from diacylglycerol and a fatty acyl-CoA.

Reactions among these elements
1. Dihydroxyacetone phosphate + NADH => Glycerol 3-phosphate + NAD; catalyst: Glycerol-3-phosphate dehydrogenase [NAD(+)], cytoplasmic (GPD1)
2. Anteisoheneicosanoyl-CoA + Glycerol 3-phosphate => Coenzyme A + LysoPA(a-21:0/0:0); catalyst: Glycerol-3-phosphate acyltransferase (GNPAT)
3. LysoPA(a-21:0/0:0) + Isopentadecanoyl-CoA => Coenzyme A + PA(a-21:0/i-15:0); catalyst: 1-Acyl-sn-glycerol-3-phosphate acyltransferase (AGPAT1)
4. PA(a-21:0/i-15:0) + Water => DG(a-21:0/i-15:0/0:0) + Phosphate; catalyst: Phosphatidate phosphatase
5. DG(a-21:0/i-15:0/0:0) + Tetradecanoyl-CoA  => TG(a-21:0/i-15:0/14:0) + Coenzyme A; catalyst: Diacylglycerol O-acyltransferase

Proteins
Glycerol-3-phosphate dehydrogenase [NAD(+)], cytoplasmic (GPD1, Q5EA88)

Metabolites
Anteisoheneicosanoyl-CoA; Coenzyme A; DG(a-21:0/i-15:0/0:0); Dihydroxyacetone phosphate; Glycerol 3-phosphate; Hydrogen Ion; Isopentadecanoyl-CoA; LysoPA(a-21:0/0:0); NAD; NADH; PA(a-21:0/i-15:0); Phosphate; Tetradecanoyl-CoA ; TG(a-21:0/i-15:0/14:0); Water

Pathway: De Novo Triacylglycerol Biosynthesis TG(a-21:0/i-15:0/14:0) (PW164472)